Butanoate metabolism in an organism or community that the file does not name
Subsystem of GCF_012271835.1 (pascalaldo/bigg_models_data), a genome-scale metabolic model of an organism or community that the file does not name. It holds 12 reactions and 9 genes.
The model file names no subsystems; reactions are grouped by the subsystem or pathway that their identifiers have in BiGG, VMH, KEGG or MetaCyc, so a group may be only a fragment of its pathway.

reaction | equation | compartment | EC | gene rule | PMID
AAAN | Acetaldehyde + Acetyl-CoA + H+ + Nicotinamide adenine dinucleotide - reduced <=> S-acetoin + Coenzyme A + Nicotinamide adenine dinucleotide | cytosol | - | - | -
Alcohol dehydrogenase (butanol) NADP depnedent | Butanol + Nicotinamide adenine dinucleotide phosphate => Butanal + H+ + Nicotinamide adenine dinucleotide phosphate - reduced | cytosol | 1.1.1.-, 1.1.1.1, 1.1.1.188, 1.1.1.2, 1.1.1.21 | CLOINNGCF_012271835_14550 | -
R R  butanediol dehydrogenase | R R 2 3 Butanediol + Nicotinamide adenine dinucleotide <=> R Acetoin + H+ + Nicotinamide adenine dinucleotide - reduced | cytosol | 1.1.1.4 | CLOINNGCF_012271835_20775 or CLOINNGCF_012271835_20975 | -
Acetoin dehydrogenase | R Acetoin + Nicotinamide adenine dinucleotide => Diacetyl + H+ + Nicotinamide adenine dinucleotide - reduced | cytosol | 1.1.1.303 | CLOINNGCF_012271835_20755 | -
ACTD_1 | Diacetyl + Nicotinamide adenine dinucleotide - reduced + H+ => R Acetoin + Nicotinamide adenine dinucleotide | cytosol | - | CLOINNGCF_012271835_14475 | -
Acetoin dehydrogenase | R Acetoin + Nicotinamide adenine dinucleotide phosphate => Diacetyl + H+ + Nicotinamide adenine dinucleotide phosphate - reduced | cytosol | - | CLOINNGCF_012271835_20755 | -
SAOR | Diacetyl + Nicotinamide adenine dinucleotide - reduced + H+ => S-acetoin + Nicotinamide adenine dinucleotide | cytosol | - | CLOINNGCF_012271835_14475 | -
Butyrate kinase | ATP + Butyrate (n-C4:0) <=> ADP + Butanoyl phosphate | cytosol | 2.7.2.7 | - | -
Phosphate butyryltransferase | Butanoyl-CoA + Phosphate <=> Butanoyl phosphate + Coenzyme A | cytosol | 2.3.1.19 | CLOINNGCF_012271835_02320 | -
3-Hydroxybutanoyl-CoA:NADP+ oxidoreductase | Acetoacetyl-CoA + H+ + Nicotinamide adenine dinucleotide phosphate - reduced <=> (S)-3-Hydroxybutanoyl-CoA + Nicotinamide adenine dinucleotide phosphate | cytosol | 1.1.1.157, 1.1.1.35 | CLOINNGCF_012271835_12025 | -
HCO3 equilibration reaction | CO2 + H2O <=> H+ + Bicarbonate | cytosol | 4.2.1.1 | CLOINNGCF_012271835_12360 (can also be spontaneous) | -
T2ECR | Crotonoyl-CoA + H+ + Nicotinamide adenine dinucleotide phosphate - reduced => Butanoyl-CoA + Nicotinamide adenine dinucleotide phosphate | cytosol | - | CLOINNGCF_012271835_12040 | -

Genes: CLOINNGCF_012271835_20755, CLOINNGCF_012271835_14475, CLOINNGCF_012271835_14550, CLOINNGCF_012271835_20775, CLOINNGCF_012271835_20975, CLOINNGCF_012271835_12025, CLOINNGCF_012271835_12360, CLOINNGCF_012271835_02320, CLOINNGCF_012271835_12040